Cardiolipin Biosynthesis CL(16:1(9Z)/18:2(9Z,12Z)/20:3(8Z,11Z,14Z)/20:3(8Z,11Z,14Z)) (SMP0084244, PW085262)

Organism: Caenorhabditis elegans
Category: Metabolite Pathway / Metabolic

Description:
Cardiolipin (CL) is an important component of the inner mitochondrial membrane where it constitutes about 20% of the total lipid composition. It is essential for the optimal function of numerous enzymes that are involved in mitochondrial energy metabolism (Wikipedia). Cardiolipin biosynthesis occurs mainly in the mitochondria, but there also exists an alternative synthesis route for CDP-diacylglycerol that takes place in the endoplasmic reticulum. This second route may supplement this pathway. All membrane-localized enzymes are coloured dark green in the image. First, dihydroxyacetone phosphate (or glycerone phosphate) from glycolysis is used by the cytosolic enzyme glycerol-3-phosphate dehydrogenase [NAD(+)] to synthesize sn-glycerol 3-phosphate. Second, the mitochondrial outer membrane enzyme glycerol-3-phosphate acyltransferase esterifies an acyl-group to the sn-1 position of sn-glycerol 3-phosphate to form 1-acyl-sn-glycerol 3-phosphate (lysophosphatidic acid or LPA). Third, the enzyme 1-acyl-sn-glycerol-3-phosphate acyltransferase converts LPA into phosphatidic acid (PA or 1,2-diacyl-sn-glycerol 3-phosphate) by esterifying an acyl-group to the sn-2 position of the glycerol backbone. PA is then transferred to the inner mitochondrial membrane to continue cardiolipin synthesis. Fourth, magnesium-dependent phosphatidate cytidylyltransferase catalyzes the conversion of PA into CDP-diacylglycerol. Fifth, CDP-diacylglycerol--glycerol-3-phosphate 3-phosphatidyltransferase synthesizes phosphatidylglycerophosphate (PGP). Sixth, phosphatidylglycerophosphatase and protein-tyrosine phosphatase dephosphorylates PGP to form phosphatidylglycerol (PG). Last, cardiolipin synthase catalyzes the synthesis of cardiolipin by transferring a phosphatidyl group from a second CDP-diacylglycerol to PG.

Proteins:
Probable glycerol-3-phosphate dehydrogenase 2 (gpdh-2, P34517); Probable cardiolipin synthase (CMP-forming) (crls-1, O01916); Uncharacterized protein (F13D11.3, Q19388); CDP-diacylglycerol--glycerol-3-phosphate 3-phosphatidyltransferase (pgs-1, Q9BL79); Phosphatidate cytidylyltransferase (cdgs-1, P53439); Putative 1-acyl-sn-glycerol-3-phosphate acyltransferase acl-1 (acl-1, Q93841); Probable glycerol-3-phosphate acyltransferase, mitochondrial (acl-6, Q22949)

Metabolites:
CDP-DG(16:1(9Z)/18:2(9Z,12Z)); CDP-DG(20:3(8Z,11Z,14Z)/20:3(8Z,11Z,14Z)); CL(16:1(9Z)/18:2(9Z,12Z)/20:3(8Z,11Z,14Z)/20:3(8Z,11Z,14Z)); Coenzyme A; Cytidine monophosphate; Cytidine triphosphate; Dihydroxyacetone phosphate; Glycerol 3-phosphate; Hydrogen Ion; LPA(16:1(9Z)/0:0); Linoleoyl-CoA; NAD; NADH; PA(16:1(9Z)/18:2(9Z,12Z)); PG(16:1(9Z)/18:2(9Z,12Z)); PGP(16:1(9Z)/18:2(9Z,12Z)); Palmitoleyl-CoA; Phosphate; Pyrophosphate; Water

Steps:
1. NADH + Dihydroxyacetone phosphate + Hydrogen Ion => NAD + Glycerol 3-phosphate; catalyst: Glycerol-3-phosphate dehydrogenase [NAD(+)], cytoplasmic (gpdh-2)
2. Palmitoleyl-CoA + Glycerol 3-phosphate => Coenzyme A + LPA(16:1(9Z)/0:0); catalyst: Probable glycerol-3-phosphate acyltransferase, mitochondrial (acl-6)
3. Linoleoyl-CoA + LPA(16:1(9Z)/0:0) => Coenzyme A + PA(16:1(9Z)/18:2(9Z,12Z)); catalyst: Putative 1-acyl-sn-glycerol-3-phosphate acyltransferase acl-1 (acl-1)
4. Transport: PA(16:1(9Z)/18:2(9Z,12Z)) [Mitochondrial Outer Membrane] => PA(16:1(9Z)/18:2(9Z,12Z)) [Mitochondrial Inner Membrane]
5. PA(16:1(9Z)/18:2(9Z,12Z)) + Cytidine triphosphate => Pyrophosphate + CDP-DG(16:1(9Z)/18:2(9Z,12Z)); catalyst: Phosphatidate cytidylyltransferase (cdgs-1); EC 2.7.7.41
6. CDP-DG(16:1(9Z)/18:2(9Z,12Z)) + Glycerol 3-phosphate => Cytidine monophosphate + PGP(16:1(9Z)/18:2(9Z,12Z)); catalyst: CDP-diacylglycerol--glycerol-3-phosphate 3-phosphatidyltransferase (pgs-1); EC 2.7.8.5
7. Water + PGP(16:1(9Z)/18:2(9Z,12Z)) => PG(16:1(9Z)/18:2(9Z,12Z)) + Phosphate; catalyst: Uncharacterized protein (F13D11.3)
8. PG(16:1(9Z)/18:2(9Z,12Z)) + CDP-DG(20:3(8Z,11Z,14Z)/20:3(8Z,11Z,14Z)) => Cytidine monophosphate + CL(16:1(9Z)/18:2(9Z,12Z)/20:3(8Z,11Z,14Z)/20:3(8Z,11Z,14Z)); catalyst: Probable cardiolipin synthase (CMP-forming) (crls-1)

Linked pathways:
Glycolysis via Dihydroxyacetone phosphate

References:
PMID 22409430, PMID 28978773, PMID 26121959, PMID 7906398, PMID 9851916, PMID 24449268